Leptolyngbya_sp.O-77 (paromita98/RECONSTRUCTION-OF-GENOME-SCALE-METABOLIC-MODEL): pyruvate fermentation to acetate VIII
Organism: an organism or community that the file does not name
3 reactions and 11 genes.

1. pyruvate:thiamin diphosphate acetaldehydetransferase (decarboxylating), EC 1.2.4.1
   H+ + Pyruvate + TPP => CO2 + 2-Hydroxyethyl-ThPP  (cytosol)
   Genes: (NZ_AP017367_1_1410328_1409810 or NZ_AP017367_1_3816554_3815529) and (NZ_AP017367_1_1608690_1607074 or NZ_AP017367_1_5029535_5028120) and NZ_AP017367_1_29956_28976

2. Acetaldehyde:NADP+ oxidoreductase, EC 1.2.1.5
   H2O + NADP + Acetaldehyde => 2 H+ + NADPH + Acetate  (cytosol)
   Genes: NZ_AP017367_1_1610147_1608759 or NZ_AP017367_1_3377051_3378466 or NZ_AP017367_1_3406301_3404772 or NZ_AP017367_1_834829_833447

3. 6-Oxohexanoate:NADP oxidoreductase, EC 1.2.1.4
   H2O + NADP + 6-Oxohexanoate <=> 2 H+ + NADPH + Adipate  (cytosol)
   Genes: NZ_AP017367_1_1610147_1608759 or NZ_AP017367_1_3377045_3378466 or NZ_AP017367_1_834856_833459

Genes: NZ_AP017367_1_1410328_1409810, NZ_AP017367_1_3816554_3815529, NZ_AP017367_1_1608690_1607074, NZ_AP017367_1_5029535_5028120, NZ_AP017367_1_29956_28976, NZ_AP017367_1_1610147_1608759, NZ_AP017367_1_3377051_3378466, NZ_AP017367_1_3406301_3404772, NZ_AP017367_1_834829_833447, NZ_AP017367_1_3377045_3378466, NZ_AP017367_1_834856_833459